One subsystem of AGORA2 Erysipelothrix rhusiopathiae SY1027, a genome-scale metabolic model of Erysipelothrix rhusiopathiae SY1027, version 2.01: 5 reactions and 2 genes.

- cellobiose + H2O => 2 D-glucose in the cytosol. 1,4-beta-D-Glucan glucohydrolase (EC 3.2.1.21), encoded by K210_RS07720.
- H2O + alpha-Methyl-D-glucoside <=> D-glucose + methanol in the cytosol. beta-glucosidase (methyl-alpha-D-glucoside) (EC 3.2.1.21), encoded by K210_RS07720.
- H2O + beta-Methylglucoside <=> D-glucose + methanol in the cytosol. beta-glucosidase (EC 3.2.1.21), encoded by K210_RS07720.
- H2O + Sucrose 6-phosphate => D-Fructose + D-Glucose 6-phosphate in the cytosol. beta-fructofuranosidase (EC 3.2.1.26), no gene assigned.
- Acetyl-CoA + Maltose <=> Acetyl-maltose + CoA in the cytosol. maltose O-acetyltransferase (EC 2.3.1.79), encoded by K210_RS08450.

Genes: K210_RS07720, K210_RS08450

Subsystem: Starch and sucrose metabolism